One subsystem of KBase model GCF_002222615.2, a genome-scale metabolic model of Bacteroides caccae: 12 reactions and 12 genes.
The model file names no subsystems; reactions are grouped by the subsystem or pathway that their identifiers have in BiGG, VMH, KEGG or MetaCyc, so a group may be only a fragment of its pathway.

- H2O + Nicotinamide ribonucleotide → Phosphate + N-Ribosylnicotinamide in the cytosol. Nicotinamide ribonucleotide phosphohydrolase (EC 3.1.3.5), encoded by CGC64_RS01120 and CGC64_RS11240 and CGC64_RS01115.
- Phosphate + N-Ribosylnicotinamide ⇌ H+ + Nicotinamide + Ribose 1-phosphate in the cytosol. N-Ribosylnicotinamide:orthophosphate ribosyltransferase (EC 2.4.2.1), encoded by CGC64_RS08910 and CGC64_RS17315.
- Phosphate + Nicotinate D-ribonucleoside ⇌ H+ + Niacin + Ribose 1-phosphate in the cytosol. Nicotinate D-ribonucleoside:orthophosphate ribosyltransferase (EC 2.4.2.1), encoded by CGC64_RS08910 and CGC64_RS17315.
- PPi + Nicotinate ribonucleotide ⇌ PRPP + Niacin in the cytosol. Nicotinate D-ribonucleotide:diphosphate phosphoribosyltransferase (EC 2.4.2.11), encoded by CGC64_RS17590.
- H+ + PRPP + Quinolinate → CO2 + PPi + Nicotinate ribonucleotide in the cytosol. Nicotinate-nucleotide:pyrophosphate phosphoribosyltransferase (carboxylating) (EC 2.4.2.19), encoded by CGC64_RS16060.
- H2O + Nicotinate ribonucleotide → Phosphate + Nicotinate D-ribonucleoside in the cytosol. Nicotinate D-ribonucleotide phosphohydrolase (EC 3.1.3.5), encoded by CGC64_RS01120 and CGC64_RS11240 and CGC64_RS01115.
- ATP + Nicotinate ribonucleotide ⇌ PPi + Deamido-NAD in the cytosol. ATP:nicotinamide-nucleotide adenylyltransferase (EC 2.7.7.1, 2.7.7.18), encoded by CGC64_RS17925.
- H2O + ATP + L-Glutamine + Deamido-NAD → NAD + PPi + AMP + L-Glutamate + 2 H+ in the cytosol. Deamido-NAD+:L-glutamine amido-ligase (AMP-forming) (EC 6.3.5.1), encoded by CGC64_RS09935.
- ATP + NH3 + Deamido-NAD → NAD + PPi + AMP + 2 H+ in the cytosol. deamido-NAD+:ammonia ligase (AMP-forming) (EC 6.3.1.5, 6.3.5.1), encoded by CGC64_RS09935.
- ATP + NAD ⇌ NADP + ADP + H+ in the cytosol. ATP:NAD+ 2'-phosphotransferase (EC 2.7.1.23), encoded by CGC64_RS06285.
- O2 + L-Aspartate → H2O2 + H+ + Iminoaspartate in the cytosol. L-aspartate:oxygen oxidoreductase (EC 1.4.3.16), encoded by CGC64_RS03600.
- Glycerone-phosphate + Iminoaspartate → 2 H2O + Phosphate + Quinolinate in the cytosol. glycerone phosphate:iminosuccinate alkyltransferase (cyclizing) (EC 2.5.1.72), encoded by CGC64_RS03395.

Subsystem: Nicotinate and nicotinamide metabolism